One subsystem of 1035195.3 (emmamglass/ProbioticsAndWomensHealth), a genome-scale metabolic model of Corynebacterium durum F0235: 20 reactions and 6 genes.
The model file names no subsystems; reactions are grouped by the subsystem or pathway that their identifiers have in BiGG, VMH, KEGG or MetaCyc, so a group may be only a fragment of its pathway.
The model names genes by KEGG entries, such as laq:GLA29479_948. These are probably homologs, not this organism's own genes.

1. NADPH-dependent trans-2-enoyl-CoA reductase, EC 1.3.1.38, 1.3.1.8
   Lauroyl-CoA + NADP <-> (2E)-Dodecenoyl-CoA + NADPH + H+  (cytosol)
   Genes: laq:GLA29479_948

2. Enoyl-Coa Hydratase (C12:0), EC 4.2.1.17, 4.2.1.74
   (S)-3-Hydroxydodecanoyl-CoA <-> H2O + (2E)-Dodecenoyl-CoA  (cytosol)
   Genes: dex:HWD60_13890 or cei:CEPID_04165

3. (3S)-3-Hydroxyacyl-CoA hydro-lyase, EC 4.2.1.-, 4.2.1.134, 4.2.1.17
   (S)-3-Hydroxyacyl-CoA <-> trans-2-Enoyl-CoA + H2O  (cytosol)
   Genes: dex:HWD60_13890

4. 3-Hydroxyacyl-Coa Dehydrogenase (C16:0), EC 1.1.1.211, 1.1.1.35
   3-Oxopalmitoyl-CoA + NADH + H+ <-> NAD + (S)-3-Hydroxyhexadecanoyl-CoA  (cytosol)
   Genes: cbw:RR42_s3042

5. Enoyl-Coa Hydratase (C16:0), EC 4.2.1.17, 4.2.1.74
   (S)-3-Hydroxyhexadecanoyl-CoA <-> H2O + (2E)-Hexadecenoyl-CoA  (cytosol)
   Genes: dex:HWD60_13890 or cei:CEPID_04165

6. Hexadecanoyl-Coa:Nadp+ Trans-2-Oxidoreductase;, EC 1.3.1.38, 1.3.1.8
   (2E)-Hexadecenoyl-CoA + NADPH + H+ <-> Palmitoyl-CoA + NADP  (cytosol)
   Genes: laq:GLA29479_948

7. Palmitoyl-Coa Deacylase, EC 3.1.2.2, 3.1.2.22
   H2O + Palmitoyl-CoA -> CoA + H+ + Palmitate  (cytosol)
   Genes: caz:CARG_07015 or sper:EW093_07135

8. 3-Hydroxyacyl-Coa Dehydrogenase (C8:0), EC 1.1.1.211, 1.1.1.35
   3-Oxooctanoyl-CoA + NADH + H+ <-> NAD + (S)-Hydroxyoctanoyl-CoA  (cytosol)
   Genes: cbw:RR42_s3042

9. Enoyl-Coa Hydratase (C8:0), EC 4.2.1.17, 4.2.1.74
   (S)-Hydroxyoctanoyl-CoA <-> H2O + (2E)-Octenoyl-CoA  (cytosol)
   Genes: dex:HWD60_13890 or cei:CEPID_04165

10. Trans-Oct-2-Enoyl-Coa Reductase, EC 1.3.1.38, 1.3.1.8
   (2E)-Octenoyl-CoA + NADPH + H+ <-> Octanoyl-CoA + NADP  (cytosol)
   Genes: laq:GLA29479_948

11. 3-Hydroxyacyl-Coa Dehydrogenase (C10:0), EC 1.1.1.211, 1.1.1.35
   3-Oxodecanoyl-CoA + NADH + H+ <-> NAD + (S)-Hydroxydecanoyl-CoA  (cytosol)
   Genes: cbw:RR42_s3042

12. Enoyl-Coa Hydratase (C10:0), EC 4.2.1.17, 4.2.1.74
   (S)-Hydroxydecanoyl-CoA <-> H2O + (2E)-Decenoyl-CoA  (cytosol)
   Genes: dex:HWD60_13890 or cei:CEPID_04165

13. Trans-Dec-2-Enoyl-Coa Reductase, EC 1.3.1.38, 1.3.1.8
   (2E)-Decenoyl-CoA + NADPH + H+ <-> Decanoyl-CoA + NADP  (cytosol)
   Genes: laq:GLA29479_948

14. 3-Hydroxyacyl-Coa Dehydrogenase (C12:0), EC 1.1.1.211, 1.1.1.35
   3-Oxododecanoyl-CoA + NADH + H+ <-> NAD + (S)-3-Hydroxydodecanoyl-CoA  (cytosol)
   Genes: cbw:RR42_s3042

15. 3-Hydroxyacyl-Coa Dehydrogenase (C6:0), EC 1.1.1.211, 1.1.1.35
   3-Oxohexanoyl-CoA + NADH + H+ <-> NAD + (S)-Hydroxyhexanoyl-CoA  (cytosol)
   Genes: cbw:RR42_s3042

16. Enoyl-Coa Hydratase (C6:0), EC 4.2.1.-, 4.2.1.17, 4.2.1.74
   (S)-Hydroxyhexanoyl-CoA <-> H2O + (2E)-Hexenoyl-CoA  (cytosol)
   Genes: dex:HWD60_13890 or cei:CEPID_04165

17. Trans-Hex-2-Enoyl-Coa Reductase, EC 1.3.1.38, 1.3.1.8
   NADPH + H+ + (2E)-Hexenoyl-CoA <-> NADP + Hexanoyl-CoA  (cytosol)
   Genes: laq:GLA29479_948

18. 3-Hydroxyacyl-Coa Dehydrogenase (C14:0), EC 1.1.1.211, 1.1.1.35
   3-Oxotetradecanoyl-CoA + NADH + H+ <-> NAD + (S)-3-Hydroxytetradecanoyl-CoA  (cytosol)
   Genes: cbw:RR42_s3042

19. Enoyl-Coa Hydratase (C14:0), EC 4.2.1.17, 4.2.1.74
   (S)-3-Hydroxytetradecanoyl-CoA <-> H2O + (2E)-Tetradecenoyl-CoA  (cytosol)
   Genes: dex:HWD60_13890 or cei:CEPID_04165

20. Trans-Tetradec-2-Enoyl-Coa Reductase, EC 1.3.1.38, 1.3.1.8
   (2E)-Tetradecenoyl-CoA + NADPH + H+ <-> Myristoyl-CoA + NADP  (cytosol)
   Genes: laq:GLA29479_948

Genes: laq:GLA29479_948, caz:CARG_07015, sper:EW093_07135, dex:HWD60_13890, cei:CEPID_04165, cbw:RR42_s3042

Subsystem: Fatty acid elongation